Path2Models BMID000000140480: Selenocompound metabolism
Organism: Streptococcus suis ST3
9 reactions and 7 genes.
The model assigns no subsystems; reactions are grouped by the KEGG pathway of their KEGG reaction, so a group may be only a fragment of its pathway. Arrows are two-way because the pipeline did not curate directions.

1. Hydrogen selenide:NADP+ oxidoreductase, EC 1.8.1.2, 1.8.1.9
   2 H(+) + 3 H2O + 3 NADP(+) + hydrogen selenide ⇌ 5 H(+) + selenous acid + 3 NADPH  (intracellular)
   Genes: SSUST3_1577 or SSUST3_1824

2. Selenomethionine:tRNAMet ligase (AMP-forming), EC 6.1.1.10
   diphosphate(3-) + AMP + Sem-tRNA(Met) ⇌ L-selenomethionine + ATP + tRNA(Met)  (intracellular)
   Genes: SSUST3_1257

3. 5-methyltetrahydropteroyltri-L-glutamate:L-selenohomocysteine Se-methyltransferase, EC 2.1.1.13, 2.1.1.14
   5 H(+) + L-selenomethionine + tetrahydropteroyltri-L-glutamate(4-) ⇌ 5 H(+) + selenohomocysteine + 5-methyltetrahydropteroyltri-L-glutamate(4-)  (intracellular)
   Genes: SSUST3_1615

4. Selenocystathionine L-homocysteine-lyase (deaminating), EC 4.4.1.8
   2 H(+) + NH4(+) + pyruvate + selenohomocysteine ⇌ 2 H(+) + L-selenocystathionine + H2O  (intracellular)
   Genes: SSUST3_1402

5. O-phosphorylhomoserine:selenocysteine Se-(3-amino-3-carboxypropyl)transferase, EC 2.5.1.-, 2.5.1.48
   H(+) + O-phosphonato-L-homoserine(2-) + L-selenocysteine zwitterion ⇌ H(+) + L-selenocystathionine + phosphate  (intracellular)
   Genes: SSUST3_1403

6. O4-succinyl-L-homoserine:L-selenocysteine Se-(3-amino-3-carboxypropyl)transferase, EC 2.5.1.48
   H(+) + L-selenocystathionine + succinate(2-) ⇌ L-selenocysteine zwitterion + O-succinyl-L-homoserinate(1-)  (intracellular)
   Genes: SSUST3_1403

7. L-selenocysteine selenide-lyase (L-alanine-forming), EC 4.4.1.16
   H(+) + L-alanine zwitterion + an oxidized electron acceptor + hydrogen selenide ⇌ AH2 + L-selenocysteine zwitterion  (intracellular)
   Genes: SSUST3_1723

8. Se-methyl-L-selenocysteine methaneselenol-lyase (deaminating; pyruvate-forming), EC 4.4.1.16
   H2O + Se-methyl-L-selenocysteine zwitterion ⇌ NH4(+) + pyruvate + methylselenol  (intracellular)
   Genes: SSUST3_1723

9. methaneselenol:NADP+ oxidoreductase, EC 1.8.1.9
   2 H2O + 2 NADP(+) + methylselenol ⇌ 2 H(+) + Methylselenic acid + 2 NADPH  (intracellular)
   Genes: SSUST3_1577 or SSUST3_1824

Genes: SSUST3_1577, SSUST3_1824, SSUST3_1257, SSUST3_1403, SSUST3_1723, SSUST3_1402, SSUST3_1615